Cardiolipin Biosynthesis CL(18:0/18:2(9Z,12Z)/18:4(6Z,9Z,12Z,15Z)/22:6(4Z,7Z,10Z,13Z,16Z,19Z)) (SMP0650139)

Organism: Rattus norvegicus
Category: Metabolite Pathway / Metabolic

Summary
Cardiolipin (CL) is an important component of the inner mitochondrial membrane where it constitutes about 20% of the total lipid composition. It is essential for the optimal function of numerous enzymes that are involved in mitochondrial energy metabolism (Wikipedia). Cardiolipin biosynthesis occurs mainly in the mitochondria, but there also exists an alternative synthesis route for CDP-diacylglycerol that takes place in the endoplasmic reticulum. This second route may supplement this pathway. All membrane-localized enzymes are coloured dark green in the image. First, dihydroxyacetone phosphate (or glycerone phosphate) from glycolysis is used by the cytosolic enzyme glycerol-3-phosphate dehydrogenase [NAD(+)] to synthesize sn-glycerol 3-phosphate. Second, the mitochondrial outer membrane enzyme glycerol-3-phosphate acyltransferase esterifies an acyl-group to the sn-1 position of sn-glycerol 3-phosphate to form 1-acyl-sn-glycerol 3-phosphate (lysophosphatidic acid or LPA). Third, the enzyme 1-acyl-sn-glycerol-3-phosphate acyltransferase converts LPA into phosphatidic acid (PA or 1,2-diacyl-sn-glycerol 3-phosphate) by esterifying an acyl-group to the sn-2 position of the glycerol backbone. PA is then transferred to the inner mitochondrial membrane to continue cardiolipin synthesis. Fourth, magnesium-dependent phosphatidate cytidylyltransferase catalyzes the conversion of PA into CDP-diacylglycerol. Fifth, CDP-diacylglycerol--glycerol-3-phosphate 3-phosphatidyltransferase synthesizes phosphatidylglycerophosphate (PGP). Sixth, phosphatidylglycerophosphatase and protein-tyrosine phosphatase dephosphorylates PGP to form phosphatidylglycerol (PG). Last, cardiolipin synthase catalyzes the synthesis of cardiolipin by transferring a phosphatidyl group from a second CDP-diacylglycerol to PG. It requires a divalent metal cation cofactor.